Organism: Rattus norvegicus
Category: Metabolic

Description:
A triglyceride (TG, triacylglycerol, TAG, or triacylglyceride) is an ester derived from glycerol and three fatty acids. Triglycerides are the main constituents of body fat in humans and other animals, as well as vegetable fat. They are also present in the blood to enable the bidirectional transference of adipose fat and blood glucose from the liver, and are a major component of human skin oils (Wikipedia). De novo biosynthesis of triglycerides is also known as the phosphatidic acid pathway, and it is mainly associated with the liver and adipose tissue. All membrane-localized enzymes are coloured dark green in the image. First, dihydroxyacetone phosphate (or glycerone phosphate) from glycolysis is used by the cytosolic enzyme glycerol-3-phosphate dehydrogenase [NAD(+)] to synthesize sn-glycerol 3-phosphate. Second, the mitochondrial outer membrane enzyme glycerol-3-phosphate acyltransferase esterifies an acyl-group to the sn-1 position of sn-glycerol 3-phosphate to form 1-acyl-sn-glycerol 3-phosphate (lysophosphatidic acid or LPA). The next three steps are localized to the endoplasmic reticulum membrane. The enzyme 1-acyl-sn-glycerol-3-phosphate acyltransferase converts LPA into phosphatidic acid (1,2-diacyl-sn-glycerol 3-phosphate) by esterifying an acyl-group to the sn-2 position of the glycerol backbone. Next, magnesium-dependent phosphatidate phosphatase catalyzes the conversion of phosphatidic acid into diacylglycerol. Last, the enzyme diacylglycerol O-acyltransferase synthesizes triacylglycerol from diacylglycerol and a fatty acyl-CoA.

Steps:
1. NADH + Dihydroxyacetone phosphate + Hydrogen Ion => NAD + Glycerol 3-phosphate; catalyst: Glycerol-3-phosphate dehydrogenase [NAD(+)], cytoplasmic (Gpd1l)
2. Isoheneicosanoyl-CoA + Glycerol 3-phosphate => Coenzyme A + LPA(i-21:0/0:0); catalyst: Glycerol-3-phosphate acyltransferase 2, mitochondrial (Gpat2)
3. Transport: LPA(i-21:0/0:0) [Mitochondrial Outer Membrane] => LPA(i-21:0/0:0) [Endoplasmic Reticulum Membrane]
4. LPA(i-21:0/0:0) + Tridecanoyl-CoA => Coenzyme A + PA(i-21:0/13:0); catalyst: 1-acylglycerol-3-phosphate O-acyltransferase 1
5. Water + PA(i-21:0/13:0) => DG(i-21:0/13:0/0:0) + Phosphate; catalyst: Lipin 2
6. DG(i-21:0/13:0/0:0) + Anteisopentadecanoyl-CoA => Coenzyme A + TG(i-21:0/13:0/a-15:0); catalyst: Diacylglycerol O-acyltransferase (Dgat1)

Linked pathways:
Glycolysis via Dihydroxyacetone phosphate

Proteins:
Glycerol-3-phosphate dehydrogenase [NAD(+)] (Gpd1l, D3ZAP9); Glycerol-3-phosphate acyltransferase 2, mitochondrial (Gpat2, D3ZI76); 1-acylglycerol-3-phosphate O-acyltransferase 1; Lipin 2; Diacylglycerol O-acyltransferase 1 (Dgat1, Q9ERM3)

Metabolites:
Anteisopentadecanoyl-CoA; Coenzyme A; DG(i-21:0/13:0/0:0); Dihydroxyacetone phosphate; Glycerol 3-phosphate; Hydrogen Ion; Isoheneicosanoyl-CoA; LPA(i-21:0/0:0); NAD; NADH; PA(i-21:0/13:0); Phosphate; TG(i-21:0/13:0/a-15:0); Tridecanoyl-CoA; Water

Pathway: De Novo Triacylglycerol Biosynthesis TG(i-21:0/13:0/a-15:0) (SMP0107595, PW108636)